Pathway: Ubiquinone and other terpenoid-quinone biosynthesis - Helicobacter pylori B38
KEGG pathway hpb00130
Organism: Helicobacter pylori B38 (Prokaryotes > Bacteria > Campylobacterota > Helicobacter)
Derived from the reference map by orthology, which does not show that the pathway is active here.
Only part of this genome's gene assignments is listed here.
Class: Metabolism > Metabolism of cofactors and vitamins

Reactions:
  4-Hydroxybenzoate + all-trans-Polyprenyl diphosphate => 4-Hydroxy-3-polyprenylbenzoate. all-trans-Polyprenyl diphosphate + 4-Hydroxybenzoate <=> 4-Hydroxy-3-polyprenylbenzoate + Diphosphate (R05000, EC 2.5.1.39). Catalysed by 4-hydroxybenzoate polyprenyltransferase: ubiA (HELPY_1350).
  2-Methoxy-6-all-trans-polyprenyl-1,4-benzoquinol => 5-Methoxy-2-methyl-3-(all-trans-polyprenyl)benzene-1,4-diol. S-Adenosyl-L-methionine + 2-Methoxy-6-all-trans-polyprenyl-1,4-benzoquinol <=> S-Adenosyl-L-homocysteine + 5-Methoxy-2-methyl-3-(all-trans-polyprenyl)benzene-1,4-diol (R09737, EC 2.1.1.201). Catalysed by demethylmenaquinone methyltransferase / 2-methoxy-6-polyprenyl-1,4-benzoquinol methylase: ubiE (HELPY_1456).
  Demethylmenaquinol => Menaquinol. Demethylmenaquinol + S-Adenosyl-L-methionine <=> Menaquinol + S-Adenosyl-L-homocysteine (R09736, EC 2.1.1.163). Catalysed by demethylmenaquinone methyltransferase / 2-methoxy-6-polyprenyl-1,4-benzoquinol methylase: ubiE.
  4-Hydroxy-3-polyprenylbenzoate => 2-Polyprenylphenol. 2-Polyprenylphenol + CO2 <=> 4-Hydroxy-3-polyprenylbenzoate (R04985, EC 4.1.1.98). Catalysed by 4-hydroxy-3-polyprenylbenzoate decarboxylase: ubiD (HELPY_1029).
  Cyclic dehypoxanthine futalosine => 1,4-Dihydroxy-6-naphthoate. Cyclic dehypoxanthine futalosine <=> 1,4-Dihydroxy-6-naphthoate + Glycerone (R08589, EC 4.1.99.29). Catalysed by 5,8-dihydroxy-2-naphthoate synthase: HELPY_0156.
  2-Polyprenyl-6-methoxy-1,4-benzoquinone + S-Adenosyl-L-methionine <=> 2-Polyprenyl-3-methyl-6-methoxy-1,4-benzoquinone + S-Adenosyl-L-homocysteine (R08774). Catalysed by demethylmenaquinone methyltransferase / 2-methoxy-6-polyprenyl-1,4-benzoquinol methylase: ubiE.
